Organism: Homo sapiens
Category: Metabolite Pathway / Metabolic

Description:
A triglyceride (TG, triacylglycerol, TAG, or triacylglyceride) is an ester derived from glycerol and three fatty acids. Triglycerides are the main constituents of body fat in humans and other animals, as well as vegetable fat. They are also present in the blood to enable the bidirectional transference of adipose fat and blood glucose from the liver, and are a major component of human skin oils. (Wikipedia) De novo biosynthesis of triglycerides is also known as the phosphatidic acid pathway, and it is mainly associated with the liver and adipose tissue. All membrane-localized enzymes are coloured dark green in the image. First, dihydroxyacetone phosphate (or glycerone phosphate) from glycolysis is used by the cytosolic enzyme glycerol-3-phosphate dehydrogenase [NAD(+)] to synthesize sn-glycerol 3-phosphate. Second, the mitochondrial outer membrane enzyme glycerol-3-phosphate acyltransferase esterifies an acyl-group to the sn-1 position of sn-glycerol 3-phosphate to form 1-acyl-sn-glycerol 3-phosphate (lysophosphatidic acid or LPA). The next three steps are localized to the endoplasmic reticulum membrane. The enzyme 1-acyl-sn-glycerol-3-phosphate acyltransferase converts LPA into phosphatidic acid (1,2-diacyl-sn-glycerol 3-phosphate) by esterifying an acyl-group to the sn-2 position of the glycerol backbone. Next, magnesium-dependent phosphatidate phosphatase catalyzes the conversion of phosphatidic acid into diacylglycerol. Last, the enzyme diacylglycerol O-acyltransferase synthesizes triacylglycerol from diacylglycerol and a fatty acyl-CoA.

Reactions and transport:
1. NADH + Dihydroxyacetone phosphate + Hydrogen Ion => NAD + Glycerol 3-phosphate; enzyme: Glycerol-3-phosphate dehydrogenase [NAD(+)], cytoplasmic (GPD1)
2. Eicosanoyl-CoA + Glycerol 3-phosphate => Coenzyme A + LPA(20:0/0:0); enzyme: Glycerol-3-phosphate acyltransferase 1, mitochondrial (GPAM)
3. LPA(20:0/0:0) + Tridecanoyl-CoA => Coenzyme A + PA(20:0/13:0); enzyme: 1-acyl-sn-glycerol-3-phosphate acyltransferase alpha (AGPAT1)
4. Water + PA(20:0/13:0) => Phosphate + DG(20:0/13:0/0:0); enzyme: Phosphatidate phosphatase LPIN1 (LPIN1)
5. Isopentadecanoyl-CoA + DG(20:0/13:0/0:0) => Coenzyme A + TG(20:0/13:0/i-15:0); enzyme: Diacylglycerol O-acyltransferase 1 (DGAT1)

Linked pathways:
Glycolysis via Dihydroxyacetone phosphate

Proteins:
Glycerol-3-phosphate acyltransferase 1, mitochondrial (GPAM, Q9HCL2); Glycerol-3-phosphate dehydrogenase [NAD(+)], cytoplasmic (GPD1, P21695); 1-acyl-sn-glycerol-3-phosphate acyltransferase alpha (AGPAT1, Q99943); Diacylglycerol O-acyltransferase 1 (DGAT1, O75907); Phosphatidate phosphatase LPIN1 (LPIN1, Q14693)

Metabolites:
Coenzyme A; DG(20:0/13:0/0:0); Dihydroxyacetone phosphate; Eicosanoyl-CoA; Glycerol 3-phosphate; Hydrogen Ion; Isopentadecanoyl-CoA; LPA(20:0/0:0); NAD; NADH; PA(20:0/13:0); Phosphate; TG(20:0/13:0/i-15:0); Tridecanoyl-CoA; Water

References:
PMID 18238778, PMID 21873652, PMID 16214399, PMID 8944226, PMID 24549054, PMID 7772607, PMID 14702039, PMID 17974005

Pathway: De Novo Triacylglycerol Biosynthesis TG(20:0/13:0/i-15:0) (SMP0033642, PW034544)